# Metabolic pathways - Corynebacterium diphtheriae C7 (beta) (part 2 of 5)
KEGG pathway cds01100
Organism: Corynebacterium diphtheriae C7 (beta) (Prokaryotes > Bacteria > Actinomycetota > Corynebacterium)
Projected from a reference pathway through KEGG orthologs, so not all of it need apply to this organism.

## C5 isoprenoid biosynthesis, non-mevalonate pathway (module M00096, complete in this genome)
(1) D-Glyceraldehyde 3-phosphate + Pyruvate <=> 1-Deoxy-D-xylulose 5-phosphate. Pyruvate + D-Glyceraldehyde 3-phosphate <=> 1-Deoxy-D-xylulose 5-phosphate + CO2 (R05636, EC 2.2.1.7). Catalysed by 1-deoxy-D-xylulose-5-phosphate synthase: dxs (CDC7B_1401).
(2) 1-Deoxy-D-xylulose 5-phosphate <=> 2-C-Methyl-D-erythritol 4-phosphate. 2-C-Methyl-D-erythritol 4-phosphate + NADP+ <=> 1-Deoxy-D-xylulose 5-phosphate + NADPH + H+ (R05688, EC 1.1.1.267). Catalysed by 1-deoxy-D-xylulose-5-phosphate reductoisomerase: ispC (CDC7B_1502).
(3) 2-C-Methyl-D-erythritol 4-phosphate <=> 4-(Cytidine 5'-diphospho)-2-C-methyl-D-erythritol. 2-C-Methyl-D-erythritol 4-phosphate + CTP <=> 4-(Cytidine 5'-diphospho)-2-C-methyl-D-erythritol + Diphosphate (R05633, EC 2.7.7.60). Catalysed by 2-C-methyl-D-erythritol 4-phosphate cytidylyltransferase: ispD (CDC7B_1922).
(4) 4-(Cytidine 5'-diphospho)-2-C-methyl-D-erythritol <=> 2-Phospho-4-(cytidine 5'-diphospho)-2-C-methyl-D-erythritol. 4-(Cytidine 5'-diphospho)-2-C-methyl-D-erythritol + ATP <=> 2-Phospho-4-(cytidine 5'-diphospho)-2-C-methyl-D-erythritol + ADP (R05634, EC 2.7.1.148). Catalysed by 4-diphosphocytidyl-2-C-methyl-D-erythritol kinase: ispE (CDC7B_0796).
(5) 2-Phospho-4-(cytidine 5'-diphospho)-2-C-methyl-D-erythritol <=> 2-C-Methyl-D-erythritol 2,4-cyclodiphosphate. 2-Phospho-4-(cytidine 5'-diphospho)-2-C-methyl-D-erythritol <=> 2-C-Methyl-D-erythritol 2,4-cyclodiphosphate + CMP (R05637, EC 4.6.1.12). Catalysed by 2-C-methyl-D-erythritol 2,4-cyclodiphosphate synthase: ispF (CDC7B_1921).
(6) 2-C-Methyl-D-erythritol 2,4-cyclodiphosphate <=> 1-Hydroxy-2-methyl-2-butenyl 4-diphosphate. 2-C-Methyl-D-erythritol 2,4-cyclodiphosphate + 2 Reduced ferredoxin <=> 1-Hydroxy-2-methyl-2-butenyl 4-diphosphate + H2O + 2 Oxidized ferredoxin (R08689, EC 1.17.7.1). Catalysed by (E)-4-hydroxy-3-methylbut-2-enyl-diphosphate synthase: ispG (CDC7B_1500). Alternatively: 1-Hydroxy-2-methyl-2-butenyl 4-diphosphate + H2O + Oxidized flavodoxin <=> 2-C-Methyl-D-erythritol 2,4-cyclodiphosphate + Reduced flavodoxin (R10859, EC 1.17.7.3). Catalysed by (E)-4-hydroxy-3-methylbut-2-enyl-diphosphate synthase: ispG.
(7) 1-Hydroxy-2-methyl-2-butenyl 4-diphosphate <=> Isopentenyl diphosphate. 1-Hydroxy-2-methyl-2-butenyl 4-diphosphate + 2 Reduced ferredoxin + 2 H+ <=> Isopentenyl diphosphate + 2 Oxidized ferredoxin + H2O (R05884, EC 1.17.7.4). Catalysed by 4-hydroxy-3-methylbut-2-en-1-yl diphosphate reductase: ispH (CDC7B_0858).
(8) Isopentenyl diphosphate <=> Dimethylallyl diphosphate (R01123, EC 5.3.3.2). Catalysed by isopentenyl-diphosphate Delta-isomerase: idi (CDC7B_1715).

## Heme biosynthesis, bacteria, glutamyl-tRNA => coproporphyrin III => heme (module M00926, complete in this genome)
(1) L-Glutamyl-tRNA(Glu) <=> (S)-4-Amino-5-oxopentanoate. L-Glutamyl-tRNA(Glu) + NADPH + H+ <=> (S)-4-Amino-5-oxopentanoate + tRNA(Glu) + NADP+ (R04109, EC 1.2.1.70). Catalysed by glutamyl-tRNA reductase: hemA (CDC7B_0345).
(2) (S)-4-Amino-5-oxopentanoate <=> 5-Aminolevulinate. 5-Aminolevulinate <=> (S)-4-Amino-5-oxopentanoate (R02272, EC 5.4.3.8). Catalysed by glutamate-1-semialdehyde 2,1-aminomutase: hemL (CDC7B_0354).
(3) 5-Aminolevulinate <=> Porphobilinogen. 2 5-Aminolevulinate <=> Porphobilinogen + 2 H2O (R00036, EC 4.2.1.24). Catalysed by porphobilinogen synthase: hemB (CDC7B_0348).
(4) Porphobilinogen <=> Hydroxymethylbilane. 4 Porphobilinogen + H2O <=> Hydroxymethylbilane + 4 Ammonia (R00084, EC 2.5.1.61). Catalysed by hydroxymethylbilane synthase: hemC (CDC7B_0346).
(5) Hydroxymethylbilane <=> Uroporphyrinogen III. Hydroxymethylbilane <=> Uroporphyrinogen III + H2O (R03165, EC 4.2.1.75). Catalysed by uroporphyrinogen III methyltransferase / synthase: hemD (CDC7B_0347).
(6) Uroporphyrinogen III <=> Coproporphyrinogen III. Uroporphyrinogen III <=> Coproporphyrinogen III + 4 CO2 (R03197, EC 4.1.1.37). Catalysed by uroporphyrinogen decarboxylase: hemE (CDC7B_0352).
(7) Coproporphyrinogen III <=> Coproporphyrin III. Coproporphyrinogen III + 3 Oxygen <=> Coproporphyrin III + 3 Hydrogen peroxide (R04178, EC 1.3.3.15). Catalysed by protoporphyrinogen/coproporphyrinogen III oxidase: hemG (CDC7B_0353).
(8) Coproporphyrin III <=> Fe-coproporphyrin III. Fe-coproporphyrin III + 2 H+ <=> Coproporphyrin III + Fe2+ (R11329, EC 4.99.1.9). Catalysed by protoporphyrin/coproporphyrin ferrochelatase: hemH (CDC7B_1276).
(9) Fe-coproporphyrin III <=> Heme. Fe-coproporphyrin III + 2 Hydrogen peroxide <=> Heme + 2 CO2 + 4 H2O (R11522, EC 1.3.98.5). Catalysed by hydrogen peroxide-dependent heme synthase: CDC7B_1398.

## Deoxyribonucleotide biosynthesis, ADP/GDP/CDP/UDP => dATP/dGTP/dCTP/dUTP (module M00053, complete in this genome)
(1) ADP <=> dADP. dADP + Thioredoxin disulfide + H2O <=> Thioredoxin + ADP (R02017, EC 1.17.4.1). Catalysed by ribonucleoside-diphosphate reductase alpha chain: nrdE (CDC7B_1827); ribonucleoside-diphosphate reductase beta chain: nrdF1 (CDC7B_1825), nrdF2 (CDC7B_1893).
(2) dADP <=> dATP. ATP + dADP <=> ADP + dATP (R01137, EC 2.7.4.6). Catalysed by nucleoside-diphosphate kinase: ndk (CDC7B_1765).
(3) New starting compound: GDP <=> dGDP. dGDP + Thioredoxin disulfide + H2O <=> GDP + Thioredoxin (R02019, EC 1.17.4.1). Catalysed by ribonucleoside-diphosphate reductase alpha chain: nrdE; ribonucleoside-diphosphate reductase beta chain: nrdF1, nrdF2.
(4) dGDP <=> dGTP. ATP + dGDP <=> ADP + dGTP (R01857, EC 2.7.4.6). Catalysed by nucleoside-diphosphate kinase: ndk.
(5) New starting compound: CDP <=> dCDP. dCDP + Thioredoxin disulfide + H2O <=> Thioredoxin + CDP (R02024, EC 1.17.4.1). Catalysed by ribonucleoside-diphosphate reductase alpha chain: nrdE; ribonucleoside-diphosphate reductase beta chain: nrdF1, nrdF2.
(6) dCDP <=> dCTP. ATP + dCDP <=> ADP + dCTP (R02326, EC 2.7.4.6). Catalysed by nucleoside-diphosphate kinase: ndk.
(7) New starting compound: UDP <=> dUDP. dUDP + Thioredoxin disulfide + H2O <=> Thioredoxin + UDP (R02018, EC 1.17.4.1). Catalysed by ribonucleoside-diphosphate reductase alpha chain: nrdE; ribonucleoside-diphosphate reductase beta chain: nrdF1, nrdF2.
(8) dUDP <=> dUTP. ATP + dUDP <=> ADP + dUTP (R02331, EC 2.7.4.6). Catalysed by nucleoside-diphosphate kinase: ndk.

## Shikimate pathway, phosphoenolpyruvate + erythrose-4P => chorismate (module M00022, complete in this genome)
(1) Phosphoenolpyruvate + D-Erythrose 4-phosphate <=> 2-Dehydro-3-deoxy-D-arabino-heptonate 7-phosphate. Phosphoenolpyruvate + D-Erythrose 4-phosphate + H2O <=> 2-Dehydro-3-deoxy-D-arabino-heptonate 7-phosphate + Orthophosphate (R01826, EC 2.5.1.54). Catalysed by 3-deoxy-7-phosphoheptulonate synthase: aroG (CDC7B_1614).
(2) 2-Dehydro-3-deoxy-D-arabino-heptonate 7-phosphate <=> 3-Dehydroquinate. 2-Dehydro-3-deoxy-D-arabino-heptonate 7-phosphate <=> 3-Dehydroquinate + Orthophosphate (R03083, EC 4.2.3.4). Catalysed by 3-dehydroquinate synthase: aroB (CDC7B_1335).
(3) 3-Dehydroquinate <=> 3-Dehydroshikimate. 3-Dehydroquinate <=> 3-Dehydroshikimate + H2O (R03084, EC 4.2.1.10). Catalysed by 3-dehydroquinate dehydratase II: aroD (CDC7B_1334).
(4) 3-Dehydroshikimate <=> Shikimate. Shikimate + NADP+ <=> 3-Dehydroshikimate + NADPH + H+ (R02413, EC 1.1.1.25). Catalysed by shikimate dehydrogenase: aroE1 (CDC7B_0919).
(5) Shikimate <=> Shikimate 3-phosphate. ATP + Shikimate <=> ADP + Shikimate 3-phosphate (R02412, EC 2.7.1.71). Catalysed by shikimate kinase: aroK (CDC7B_1336).
(6) Shikimate 3-phosphate <=> 5-O-(1-Carboxyvinyl)-3-phosphoshikimate. Phosphoenolpyruvate + Shikimate 3-phosphate <=> Orthophosphate + 5-O-(1-Carboxyvinyl)-3-phosphoshikimate (R03460, EC 2.5.1.19). Catalysed by 3-phosphoshikimate 1-carboxyvinyltransferase: aroA (CDC7B_0660).
(7) 5-O-(1-Carboxyvinyl)-3-phosphoshikimate <=> Chorismate. 5-O-(1-Carboxyvinyl)-3-phosphoshikimate <=> Chorismate + Orthophosphate (R01714, EC 4.2.3.5). Catalysed by chorismate synthase: aroC (CDC7B_1337).

## Pyrimidine deoxyribonucleotide biosynthesis, UDP => dTTP (module M00938, complete in this genome)
(1) UDP <=> dUDP. Reaction R02018 (nrdE, nrdF1, nrdF2), as in step 7 of module M00053.
(2) dUDP <=> dUTP. Reaction R02331 (ndk), as in step 8 of module M00053.
(3) dUTP <=> dUMP. dUTP + H2O <=> dUMP + Diphosphate (R02100, EC 3.6.1.23). Catalysed by dUTP diphosphatase: dut1 (CDC7B_1129), dut2 (CDC7B_1404).
(4) dUMP <=> dTMP. dUMP + 5,10-Methylenetetrahydrofolate <=> Dihydrofolate + dTMP (R02101, EC 2.1.1.45). Catalysed by thymidylate synthase: thyA (CDC7B_0746). Alternatively: 5,10-Methylenetetrahydrofolate + dUMP + NADPH + H+ <=> Tetrahydrofolate + dTMP + NADP+ (R06613, EC 2.1.1.148). Catalysed by thymidylate synthase (FAD): thyX1 (CDC7B_1108), thyX2 (CDC7B_1468).
(5) dTMP <=> dTDP. ATP + dTMP <=> ADP + dTDP (R02094, EC 2.7.4.9). Catalysed by dTMP kinase: tmk (CDC7B_0647).
(6) dTDP <=> dTTP. ATP + dTDP <=> ADP + dTTP (R02093, EC 2.7.4.6). Catalysed by nucleoside-diphosphate kinase: ndk.

## UDP-MurNAc biosynthesis, Fru-6P => UDP-MurNAc (module M00995, complete in this genome)
(1) D-Fructose 6-phosphate <=> D-Glucosamine 6-phosphate. L-Glutamine + D-Fructose 6-phosphate <=> L-Glutamate + D-Glucosamine 6-phosphate (R00768, EC 2.6.1.16). Catalysed by glutamine---fructose-6-phosphate transaminase (isomerizing): glmS (CDC7B_1684).
(2) D-Glucosamine 6-phosphate <=> alpha-D-Glucosamine 1-phosphate. alpha-D-Glucosamine 1-phosphate <=> D-Glucosamine 6-phosphate (R02060, EC 5.4.2.10). Catalysed by phosphoglucosamine mutase: pmmC (CDC7B_0518).
(3) alpha-D-Glucosamine 1-phosphate <=> N-Acetyl-alpha-D-glucosamine 1-phosphate. Acetyl-CoA + alpha-D-Glucosamine 1-phosphate <=> CoA + N-Acetyl-alpha-D-glucosamine 1-phosphate (R05332, EC 2.3.1.157). Catalysed by bifunctional UDP-N-acetylglucosamine pyrophosphorylase / glucosamine-1-phosphate N-acetyltransferase: glmU (CDC7B_0818).
(4) N-Acetyl-alpha-D-glucosamine 1-phosphate <=> UDP-N-acetyl-alpha-D-glucosamine. UTP + N-Acetyl-alpha-D-glucosamine 1-phosphate <=> Diphosphate + UDP-N-acetyl-alpha-D-glucosamine (R00416, EC 2.7.7.23). Catalysed by bifunctional UDP-N-acetylglucosamine pyrophosphorylase / glucosamine-1-phosphate N-acetyltransferase: glmU.
(5) UDP-N-acetyl-alpha-D-glucosamine <=> UDP-N-acetyl-3-(1-carboxyvinyl)-D-glucosamine. Phosphoenolpyruvate + UDP-N-acetyl-alpha-D-glucosamine <=> UDP-N-acetyl-3-(1-carboxyvinyl)-D-glucosamine + Orthophosphate (R00660, EC 2.5.1.7). Catalysed by UDP-N-acetylglucosamine 1-carboxyvinyltransferase: murA (CDC7B_1846).
(6) UDP-N-acetyl-3-(1-carboxyvinyl)-D-glucosamine <=> UDP-N-acetylmuramate. UDP-N-acetylmuramate + NAD+ <=> UDP-N-acetyl-3-(1-carboxyvinyl)-D-glucosamine + NADH + H+ (R03191, EC 1.3.1.98). Catalysed by UDP-N-acetylmuramate dehydrogenase: murB (CDC7B_0329). Alternatively: UDP-N-acetylmuramate + NADP+ <=> UDP-N-acetyl-3-(1-carboxyvinyl)-D-glucosamine + NADPH + H+ (R03192, EC 1.3.1.98). Catalysed by UDP-N-acetylmuramate dehydrogenase: murB.

## Tryptophan biosynthesis, chorismate => tryptophan (module M00023, complete in this genome)
(1) Chorismate <=> Anthranilate. Chorismate + Ammonia <=> Anthranilate + Pyruvate + H2O (R00985, EC 4.1.3.27). Catalysed by anthranilate synthase component I: trpE (CDC7B_2325); anthranilate synthase component II: trpG (CDC7B_2326). Alternatively: Chorismate + L-Glutamine <=> Anthranilate + Pyruvate + L-Glutamate (R00986, EC 4.1.3.27). Catalysed by anthranilate synthase component I: trpE; anthranilate synthase component II: trpG.
(2) Anthranilate <=> N-(5-Phospho-D-ribosyl)anthranilate. N-(5-Phospho-D-ribosyl)anthranilate + Diphosphate <=> Anthranilate + 5-Phospho-alpha-D-ribose 1-diphosphate (R01073, EC 2.4.2.18). Catalysed by anthranilate phosphoribosyltransferase: trpD (CDC7B_2327).
(3) N-(5-Phospho-D-ribosyl)anthranilate <=> 1-(2-Carboxyphenylamino)-1-deoxy-D-ribulose 5-phosphate (R03509, EC 5.3.1.24). Catalysed by indole-3-glycerol phosphate synthase / phosphoribosylanthranilate isomerase: trpC1 (CDC7B_2328); phosphoribosyl isomerase A: hisA.
(4) 1-(2-Carboxyphenylamino)-1-deoxy-D-ribulose 5-phosphate <=> Indoleglycerol phosphate. 1-(2-Carboxyphenylamino)-1-deoxy-D-ribulose 5-phosphate <=> Indoleglycerol phosphate + CO2 + H2O (R03508, EC 4.1.1.48). Catalysed by indole-3-glycerol phosphate synthase: trpC2 (CDC7B_1553); indole-3-glycerol phosphate synthase / phosphoribosylanthranilate isomerase: trpC1.
(5) Indoleglycerol phosphate <=> L-Tryptophan. L-Serine + Indoleglycerol phosphate <=> L-Tryptophan + D-Glyceraldehyde 3-phosphate + H2O (R02722, EC 4.2.1.20). Catalysed by tryptophan synthase alpha chain: trpA (CDC7B_2333); tryptophan synthase beta chain: trpB1 (CDC7B_2323), trpB2 (CDC7B_2332).

## Threonine biosynthesis, aspartate => homoserine => threonine (module M00018, complete in this genome)
(1) L-Aspartate <=> 4-Phospho-L-aspartate. Reaction R00480 (lysC), as in step 1 of module M00016.
(2) 4-Phospho-L-aspartate <=> L-Aspartate 4-semialdehyde. Reaction R02291 (asd), as in step 2 of module M00016.
(3) L-Aspartate 4-semialdehyde <=> L-Homoserine. L-Homoserine + NAD+ <=> L-Aspartate 4-semialdehyde + NADH + H+ (R01773, EC 1.1.1.3). Catalysed by homoserine dehydrogenase: hom (CDC7B_0955). Alternatively: L-Homoserine + NADP+ <=> L-Aspartate 4-semialdehyde + NADPH + H+ (R01775, EC 1.1.1.3). Catalysed by homoserine dehydrogenase: hom.
(4) L-Homoserine <=> O-Phospho-L-homoserine. ATP + L-Homoserine <=> ADP + O-Phospho-L-homoserine (R01771, EC 2.7.1.39). Catalysed by homoserine kinase: thrB (CDC7B_0956).
(5) O-Phospho-L-homoserine <=> L-Threonine. O-Phospho-L-homoserine + H2O <=> L-Threonine + Orthophosphate (R01466, EC 4.2.3.1). Catalysed by threonine synthase: thrC (CDC7B_1649).

## Mycolic acid biosynthesis, meromycolic acid + alpha-carboxyacyl-CoA + trehalose => TMM => TDM/mAGP/GMM (module M00887, complete in this genome)
(1) Very-long-chain acyl-CoA <=> Very-long-chain alpha-carboxyacyl-CoA. ATP + Very-long-chain acyl-CoA + HCO3- <=> ADP + Orthophosphate + Very-long-chain alpha-carboxyacyl-CoA (R13256, EC 6.4.1.-). Catalysed by acetyl-CoA/propionyl-CoA/long-chain acyl-CoA carboxylase, biotin carboxylase, biotin carboxyl carrier protein: accBC (CDC7B_0602); propionyl-CoA/long-chain acyl-CoA carboxylase carboxyl transferase subunit: accD1 (CDC7B_0612), pccB1 (CDC7B_0615); acyl-CoA carboxylase epsilon subunit: CDC7B_0611.
(2) New starting compound: Meromycolic acid <=> Meromycoloyl-[acp Pks13]. ATP + Meromycolic acid + Acyl-carrier protein <=> AMP + Diphosphate + Meromycoloyl-[acp Pks13] (R13274, EC 6.2.1.-). Catalysed by fatty acyl-AMP ligase FadD32: fadD1 (CDC7B_2171).
(3) Meromycoloyl-[acp Pks13] + Very-long-chain alpha-carboxyacyl-CoA + alpha,alpha-Trehalose <=> Trehalose mycolic-beta-ketoester. Meromycoloyl-[acp] + Very-long-chain alpha-carboxyacyl-CoA + alpha,alpha-Trehalose <=> Trehalose mycolic-beta-ketoester + CoA + CO2 + Acyl-carrier protein (R13275). Catalysed by polyketide synthase 13: pks13 (CDC7B_2170).
(4) Trehalose mycolic-beta-ketoester <=> Trehalose monomycolate. Trehalose monomycolate + NADP+ <=> Trehalose mycolic-beta-ketoester + NADPH + H+ (R13276). Catalysed by mycolic acid reductase: cmrA (CDC7B_1793).
(5) Trehalose monomycolate <=> Trehalose dimycolate. 2 Trehalose monomycolate <=> alpha,alpha-Trehalose + Trehalose dimycolate (R13277, EC 2.3.1.122). Catalysed by diacylglycerol O-acyltransferase / trehalose O-mycolyltransferase / mycolyltransferase Ag85: cmtB (CDC7B_2176).
(6) From the product of step 4: Trehalose monomycolate <=> mAGP. Trehalose monomycolate + AGP <=> alpha,alpha-Trehalose + mAGP (R13278, EC 2.3.1.-). Catalysed by diacylglycerol O-acyltransferase / trehalose O-mycolyltransferase / mycolyltransferase Ag85: cmtB.
(7) From the product of step 4: Trehalose monomycolate + D-Glucose <=> Glucose monomycolate. Trehalose monomycolate + D-Glucose <=> alpha,alpha-Trehalose + Glucose monomycolate (R13280, EC 2.3.1.-). Catalysed by diacylglycerol O-acyltransferase / trehalose O-mycolyltransferase / mycolyltransferase Ag85: cmtB.

## Ornithine biosynthesis, glutamate => ornithine (module M00028, complete in this genome)
(1) L-Glutamate <=> N-Acetyl-L-glutamate. Acetyl-CoA + L-Glutamate <=> CoA + N-Acetyl-L-glutamate (R00259, EC 2.3.1.1). Catalysed by glutamate N-acetyltransferase / amino-acid N-acetyltransferase: argJ (CDC7B_1165); N-acetylglutamate synthase: CDC7B_1996.
(2) N-Acetyl-L-glutamate <=> N-Acetyl-L-glutamate 5-phosphate. ATP + N-Acetyl-L-glutamate <=> ADP + N-Acetyl-L-glutamate 5-phosphate (R02649, EC 2.7.2.8). Catalysed by acetylglutamate kinase: argB (CDC7B_1166).
(3) N-Acetyl-L-glutamate 5-phosphate <=> N-Acetyl-L-glutamate 5-semialdehyde. N-Acetyl-L-glutamate 5-semialdehyde + Orthophosphate + NADP+ <=> N-Acetyl-L-glutamate 5-phosphate + NADPH + H+ (R03443, EC 1.2.1.38). Catalysed by N-acetyl-gamma-glutamyl-phosphate reductase: argC (CDC7B_1164).
(4) N-Acetyl-L-glutamate 5-semialdehyde <=> N-Acetylornithine. N-Acetylornithine + 2-Oxoglutarate <=> N-Acetyl-L-glutamate 5-semialdehyde + L-Glutamate (R02283, EC 2.6.1.11). Catalysed by acetylornithine/N-succinyldiaminopimelate aminotransferase: argD.
(5) N-Acetylornithine <=> L-Ornithine. N-Acetylornithine + L-Glutamate <=> L-Ornithine + N-Acetyl-L-glutamate (R02282, EC 2.3.1.35). Catalysed by glutamate N-acetyltransferase / amino-acid N-acetyltransferase: argJ.

## Guanine ribonucleotide biosynthesis, IMP => GDP,GTP (module M00050, complete in this genome)
(1) IMP <=> Xanthosine 5'-phosphate. IMP + NAD+ + H2O <=> Xanthosine 5'-phosphate + NADH + H+ (R01130, EC 1.1.1.205). Catalysed by IMP dehydrogenase: guaB (CDC7B_0535), CDC7B_0536.
(2) Xanthosine 5'-phosphate <=> GMP. ATP + Xanthosine 5'-phosphate + Ammonia <=> AMP + Diphosphate + GMP (R01230, EC 6.3.5.2). Catalysed by GMP synthase (glutamine-hydrolysing): guaA (CDC7B_0546), CDC7B_1280. Alternatively: ATP + Xanthosine 5'-phosphate + L-Glutamine + H2O <=> AMP + Diphosphate + GMP + L-Glutamate (R01231, EC 6.3.5.2). Catalysed by GMP synthase (glutamine-hydrolysing): guaA, CDC7B_1280.
(3) GMP <=> GDP. ATP + GMP <=> ADP + GDP (R00332, EC 2.7.4.8). Catalysed by guanylate kinase: gmk (CDC7B_1322).
(4) GDP <=> GTP. ATP + GDP <=> ADP + GTP (R00330, EC 2.7.4.6). Catalysed by nucleoside-diphosphate kinase: ndk.

## NAD biosynthesis, aspartate => quinolinate => NAD (module M00115, complete in this genome)
(1) L-Aspartate <=> Iminoaspartate. L-Aspartate + Oxygen <=> Iminoaspartate + Hydrogen peroxide (R00481, EC 1.4.3.16). Catalysed by L-aspartate oxidase: nadB (CDC7B_2232).
(2) Iminoaspartate <=> Quinolinate. Quinolinate + 2 H2O + Orthophosphate <=> Iminoaspartate + Glycerone phosphate (R04292, EC 2.5.1.72). Catalysed by quinolinate synthase: nadA (CDC7B_2231).
(3) Quinolinate <=> Nicotinate D-ribonucleotide. Nicotinate D-ribonucleotide + Diphosphate + CO2 <=> Quinolinate + 5-Phospho-alpha-D-ribose 1-diphosphate (R03348, EC 2.4.2.19). Catalysed by nicotinate-nucleotide pyrophosphorylase (carboxylating): nadC (CDC7B_2233).
(4) Nicotinate D-ribonucleotide <=> Deamino-NAD+. ATP + Nicotinate D-ribonucleotide <=> Diphosphate + Deamino-NAD+ (R03005, EC 2.7.7.18). Catalysed by nicotinate-nucleotide adenylyltransferase: nadD (CDC7B_1757).
(5) Deamino-NAD+ <=> NAD+. ATP + Deamino-NAD+ + Ammonia <=> AMP + Diphosphate + NAD+ (R00189, EC 6.3.1.5). Catalysed by NAD+ synthase: nadE (CDC7B_1833).

## Coenzyme A biosynthesis, pantothenate => CoA (module M00120, complete in this genome)
(1) Pantothenate <=> D-4'-Phosphopantothenate. ATP + Pantothenate <=> ADP + D-4'-Phosphopantothenate (R03018, EC 2.7.1.33). Catalysed by type I pantothenate kinase: coaA (CDC7B_0846).
(2) D-4'-Phosphopantothenate <=> (R)-4'-Phosphopantothenoyl-L-cysteine. CTP + D-4'-Phosphopantothenate + L-Cysteine <=> CMP + Diphosphate + (R)-4'-Phosphopantothenoyl-L-cysteine (R04231, EC 6.3.2.5). Catalysed by phosphopantothenoylcysteine decarboxylase / phosphopantothenate---cysteine ligase: dfp (CDC7B_1320).
(3) (R)-4'-Phosphopantothenoyl-L-cysteine <=> Pantetheine 4'-phosphate. (R)-4'-Phosphopantothenoyl-L-cysteine <=> Pantetheine 4'-phosphate + CO2 (R03269, EC 4.1.1.36). Catalysed by phosphopantothenoylcysteine decarboxylase / phosphopantothenate---cysteine ligase: dfp.
(4) Pantetheine 4'-phosphate <=> Dephospho-CoA. ATP + Pantetheine 4'-phosphate <=> Diphosphate + Dephospho-CoA (R03035, EC 2.7.7.3). Catalysed by pantetheine-phosphate adenylyltransferase: coaD (CDC7B_1061).
(5) Dephospho-CoA <=> CoA. ATP + Dephospho-CoA <=> ADP + CoA (R00130, EC 2.7.1.24). Catalysed by dephospho-CoA kinase: coaE (CDC7B_1149).

## Biotin biosynthesis, pimeloyl-ACP/CoA => biotin (module M00123, complete in this genome)
(1) Pimeloyl-[acyl-carrier protein] <=> 8-Amino-7-oxononanoate. Pimeloyl-[acyl-carrier protein] + L-Alanine <=> 8-Amino-7-oxononanoate + Acyl-carrier protein + CO2 (R10124, EC 2.3.1.47). Catalysed by 8-amino-7-oxononanoate synthase: CDC7B_1386.
(2) New starting compound: Pimeloyl-CoA <=> 8-Amino-7-oxononanoate. Pimeloyl-CoA + L-Alanine <=> 8-Amino-7-oxononanoate + CoA + CO2 (R03210, EC 2.3.1.47). Catalysed by 8-amino-7-oxononanoate synthase: CDC7B_1386.
(3) 8-Amino-7-oxononanoate <=> 7,8-Diaminononanoate. S-Adenosyl-L-methionine + 8-Amino-7-oxononanoate <=> S-Adenosyl-4-methylthio-2-oxobutanoate + 7,8-Diaminononanoate (R03231, EC 2.6.1.62). Catalysed by adenosylmethionine---8-amino-7-oxononanoate aminotransferase: bioA (CDC7B_1188).
(4) 7,8-Diaminononanoate <=> Dethiobiotin. ATP + 7,8-Diaminononanoate + CO2 <=> ADP + Orthophosphate + Dethiobiotin (R03182, EC 6.3.3.3). Catalysed by dethiobiotin synthetase: bioD1 (CDC7B_1185), bioD (CDC7B_1189).
(5) Dethiobiotin <=> Biotin. Dethiobiotin + Sulfur donor + 2 S-Adenosyl-L-methionine + 2 e- + 2 H+ <=> Biotin + 2 L-Methionine + 2 5'-Deoxyadenosine (R01078, EC 2.8.1.6). Catalysed by biotin synthase: bioB (CDC7B_0068), CDC7B_1046.

## Galactofuranan biosynthesis, decaprenyl phosphate + UDP-GlcNAc (+ dTDP-Rha/UDP-Galf) => GL-5 (module M00888, complete in this genome)
(1) Decaprenol phosphate + UDP-N-acetyl-D-glucosamine <=> GlcNAc-pyrophosphoryldecaprenol. UDP-N-acetyl-D-glucosamine + Decaprenol phosphate <=> UMP + GlcNAc-pyrophosphoryldecaprenol (R12075, EC 2.7.8.35). Catalysed by UDP-GlcNAc:undecaprenyl-phosphate/decaprenyl-phosphate GlcNAc-1-phosphate transferase: rfe (CDC7B_0962).
(2) GlcNAc-pyrophosphoryldecaprenol + dTDP-L-rhamnose <=> Rhamnosyl-N-acetyl-glucosaminyl-decaprenyl diphosphate. dTDP-L-rhamnose + GlcNAc-pyrophosphoryldecaprenol <=> dTDP + Rhamnosyl-N-acetyl-glucosaminyl-decaprenyl diphosphate (R12077, EC 2.4.1.289). Catalysed by N-acetylglucosaminyl-diphospho-decaprenol L-rhamnosyltransferase: wbbL (CDC7B_0635).
(3) Rhamnosyl-N-acetyl-glucosaminyl-decaprenyl diphosphate + UDP-alpha-D-galactofuranose <=> Glycolipid 3. UDP-alpha-D-galactofuranose + Rhamnosyl-N-acetyl-glucosaminyl-decaprenyl diphosphate <=> UDP + Glycolipid 3 (R12078, EC 2.4.1.287). Catalysed by rhamnopyranosyl-N-acetylglucosaminyl-diphospho-decaprenol beta-1,3/1,4-galactofuranosyltransferase: CDC7B_0126.
(4) Glycolipid 3 <=> Glycolipid 4. UDP-alpha-D-galactofuranose + Glycolipid 3 <=> UDP + Glycolipid 4 (R12079, EC 2.4.1.287). Catalysed by rhamnopyranosyl-N-acetylglucosaminyl-diphospho-decaprenol beta-1,3/1,4-galactofuranosyltransferase: CDC7B_0126.
(5) Glycolipid 4 <=> Glycolipid 5. UDP-alpha-D-galactofuranose + Glycolipid 4 <=> UDP + Glycolipid 5 (R12080, EC 2.4.1.288). Catalysed by galactofuranosylgalactofuranosylrhamnosyl-N-acetylglucosaminyl-diphospho-decaprenol beta-1,5/1,6-galactofuranosyltransferase: glfT (CDC7B_2180).

## Adenine ribonucleotide biosynthesis, IMP => ADP,ATP (module M00049, complete in this genome)
(1) IMP <=> N6-(1,2-Dicarboxyethyl)-AMP. GTP + IMP + L-Aspartate <=> GDP + Orthophosphate + N6-(1,2-Dicarboxyethyl)-AMP (R01135, EC 6.3.4.4). Catalysed by adenylosuccinate synthase: purA (CDC7B_2013).
(2) N6-(1,2-Dicarboxyethyl)-AMP <=> AMP. N6-(1,2-Dicarboxyethyl)-AMP <=> Fumarate + AMP (R01083, EC 4.3.2.2). Catalysed by adenylosuccinate lyase: purB.
(3) AMP <=> ADP. ATP + AMP <=> 2 ADP (R00127, EC 2.7.4.3). Catalysed by adenylate kinase: adk (CDC7B_0496).
(4) ADP <=> ATP. ATP + NDP <=> ADP + Nucleoside triphosphate (R00331, EC 2.7.4.6). Catalysed by nucleoside-diphosphate kinase: ndk.

## C1-unit interconversion, prokaryotes (module M00140, complete in this genome)
(1) Tetrahydrofolate <=> 5,10-Methylenetetrahydrofolate. 5,10-Methylenetetrahydrofolate + Glycine + H2O <=> Tetrahydrofolate + L-Serine (R00945, EC 2.1.2.1). Catalysed by glycine hydroxymethyltransferase: glyA (CDC7B_0847).
(2) 5,10-Methylenetetrahydrofolate <=> 5,10-Methenyltetrahydrofolate. 5,10-Methylenetetrahydrofolate + NADP+ <=> 5,10-Methenyltetrahydrofolate + NADPH (R01220, EC 1.5.1.5). Catalysed by methylenetetrahydrofolate dehydrogenase (NADP+) / methenyltetrahydrofolate cyclohydrolase: folD (CDC7B_0571).
(3) 5,10-Methenyltetrahydrofolate <=> 10-Formyltetrahydrofolate. 5,10-Methenyltetrahydrofolate + H2O <=> 10-Formyltetrahydrofolate + H+ (R01655, EC 3.5.4.9). Catalysed by methylenetetrahydrofolate dehydrogenase (NADP+) / methenyltetrahydrofolate cyclohydrolase: folD.
(4) 10-Formyltetrahydrofolate <=> Tetrahydrofolate. Tetrahydrofolate + Formate + ATP <=> ADP + Orthophosphate + 10-Formyltetrahydrofolate (R00943, EC 6.3.4.3). Catalysed by formate--tetrahydrofolate ligase: fhs (CDC7B_1247).

## UDP-Glc biosynthesis, Glc => UDP-Glc (module M00549, complete in this genome)
(1) alpha-D-Glucose <=> alpha-D-Glucose 6-phosphate. Reaction R01786 (CDC7B_0474, glk), as in step 1 of module M00001. Alternatively: Reaction R02189 (ppgK), as in step 1 of module M00001.
(2) alpha-D-Glucose 6-phosphate <=> D-Glucose 1-phosphate. D-Glucose 1-phosphate <=> alpha-D-Glucose 6-phosphate (R00959, EC 5.4.2.2). Catalysed by phosphoglucomutase: pgm (CDC7B_1842).
(3) D-Glucose 1-phosphate <=> UDP-glucose. UTP + D-Glucose 1-phosphate <=> Diphosphate + UDP-glucose (R00289, EC 2.7.7.9). Catalysed by UTP--glucose-1-phosphate uridylyltransferase: galU (CDC7B_0782).

## Galactose degradation, Leloir pathway, galactose => alpha-D-glucose-1P (module M00632, complete in this genome)
(1) D-Galactose <=> alpha-D-Galactose (R10619, EC 5.1.3.3). Catalysed by aldose 1-epimerase: CDC7B_0924.
(2) alpha-D-Galactose <=> alpha-D-Galactose 1-phosphate. ATP + alpha-D-Galactose <=> ADP + alpha-D-Galactose 1-phosphate (R01092, EC 2.7.1.6). Catalysed by galactokinase: galK (CDC7B_0928), CDC7B_1657.
(3) alpha-D-Galactose 1-phosphate + UDP-glucose <=> UDP-alpha-D-galactose + D-Glucose 1-phosphate. UDP-glucose + alpha-D-Galactose 1-phosphate <=> D-Glucose 1-phosphate + UDP-alpha-D-galactose (R00955, EC 2.7.7.12). Catalysed by UDPglucose--hexose-1-phosphate uridylyltransferase: galT (CDC7B_0927).
(4) UDP-alpha-D-galactose <=> UDP-glucose. UDP-glucose <=> UDP-alpha-D-galactose (R00291, EC 5.1.3.2). Catalysed by UDP-glucose 4-epimerase: galE (CDC7B_1419).

## Leucine biosynthesis, 2-oxoisovalerate => 2-oxoisocaproate (module M00432, complete in this genome)
(1) 3-Methyl-2-oxobutanoic acid + Acetyl-CoA <=> alpha-Isopropylmalate. alpha-Isopropylmalate + CoA <=> Acetyl-CoA + 3-Methyl-2-oxobutanoic acid + H2O (R01213, EC 2.3.3.13). Catalysed by 2-isopropylmalate synthase: leuA (CDC7B_0214).
(2) alpha-Isopropylmalate => (2R,3S)-3-Isopropylmalate. alpha-Isopropylmalate <=> 2-Isopropylmaleate + H2O (R03968, EC 4.2.1.33). Catalysed by 3-isopropylmalate/(R)-2-methylmalate dehydratase large subunit: leuC (CDC7B_1049); 3-isopropylmalate/(R)-2-methylmalate dehydratase small subunit: leuD (CDC7B_1050). Then: (2R,3S)-3-Isopropylmalate <=> 2-Isopropylmaleate + H2O (R04001, EC 4.2.1.33). Catalysed by 3-isopropylmalate/(R)-2-methylmalate dehydratase large subunit: leuC; 3-isopropylmalate/(R)-2-methylmalate dehydratase small subunit: leuD.
(3) (2R,3S)-3-Isopropylmalate <=> 4-Methyl-2-oxopentanoate. (2R,3S)-3-Isopropylmalate + NAD+ <=> (2S)-2-Isopropyl-3-oxosuccinate + NADH + H+ (R04426, EC 1.1.1.85). Catalysed by 3-isopropylmalate dehydrogenase: leuB (CDC7B_1025). Then: 4-Methyl-2-oxopentanoate + CO2 <=> (2S)-2-Isopropyl-3-oxosuccinate (R01652). Non-enzymatic.

## dTDP-L-Rha biosynthesis, Glc-1P => dTDP-L-Rha (module M00793, complete in this genome)
(1) D-Glucose 1-phosphate <=> dTDP-glucose. dTTP + D-Glucose 1-phosphate <=> Diphosphate + dTDP-glucose (R02328, EC 2.7.7.24). Catalysed by glucose-1-phosphate thymidylyltransferase: rmlA (CDC7B_0307).
(2) dTDP-glucose <=> dTDP-4-oxo-6-deoxy-D-glucose. dTDP-glucose <=> dTDP-4-oxo-6-deoxy-D-glucose + H2O (R06513, EC 4.2.1.46). Catalysed by dTDP-glucose 4,6-dehydratase: rmlB (CDC7B_0309).
(3) dTDP-4-oxo-6-deoxy-D-glucose <=> dTDP-4-dehydro-beta-L-rhamnose (R06514, EC 5.1.3.13). Catalysed by dTDP-4-dehydrorhamnose 3,5-epimerase: rmlD (CDC7B_0308).
(4) dTDP-4-dehydro-beta-L-rhamnose <=> dTDP-L-rhamnose. dTDP-L-rhamnose + NADP+ <=> dTDP-4-dehydro-beta-L-rhamnose + NADPH + H+ (R02777, EC 1.1.1.133). Catalysed by dTDP-4-dehydrorhamnose reductase: rmlD.

## Lipoic acid biosynthesis, plants and bacteria, octanoyl-ACP => dihydrolipoyl-E2/H (module M00881, complete in this genome)
(1) Octanoyl-[acp] <=> [Lipoyl-carrier protein E2]-N6-octanoyl-L-lysine. Octanoyl-[acp] + Lipoyl-carrier protein E2 <=> [Lipoyl-carrier protein E2]-N6-octanoyl-L-lysine + Acyl-carrier protein (R12427, EC 2.3.1.181). Catalysed by lipoyl(octanoyl) transferase: lipB (CDC7B_1637).
(2) [Lipoyl-carrier protein E2]-N6-octanoyl-L-lysine <=> Enzyme N6-(dihydrolipoyl)lysine. [Lipoyl-carrier protein E2]-N6-octanoyl-L-lysine + [Fe-S] cluster scaffold protein carrying a [4Fe-4S]2+ cluster + 2 S-Adenosyl-L-methionine + 2 Reduced [2Fe-2S] ferredoxin + 8 H+ <=> Enzyme N6-(dihydrolipoyl)lysine + [Fe-S] cluster scaffold protein + 2 Hydrogen sulfide + 4 Fe2+ + 2 L-Methionine + 2 5'-Deoxyadenosine + 2 Oxidized [2Fe-2S] ferredoxin (R12423, EC 2.8.1.8). Catalysed by lipoyl synthase: lipA (CDC7B_1638).
(3) From the substrate of step 1: Octanoyl-[acp] <=> [Glycine cleavage system H]-N6-octanoyl-L-lysine. Octanoyl-[acp] + Glycine cleavage system H <=> [Glycine cleavage system H]-N6-octanoyl-L-lysine + Acyl-carrier protein (R12428, EC 2.3.1.181). Catalysed by lipoyl(octanoyl) transferase: lipB.
(4) [Glycine cleavage system H]-N6-octanoyl-L-lysine <=> Dihydrolipoylprotein. [Glycine cleavage system H]-N6-octanoyl-L-lysine + [Fe-S] cluster scaffold protein carrying a [4Fe-4S]2+ cluster + 2 S-Adenosyl-L-methionine + 2 Reduced [2Fe-2S] ferredoxin + 8 H+ <=> Dihydrolipoylprotein + [Fe-S] cluster scaffold protein + 2 Hydrogen sulfide + 4 Fe2+ + 2 L-Methionine + 2 5'-Deoxyadenosine + 2 Oxidized [2Fe-2S] ferredoxin (R12424, EC 2.8.1.8). Catalysed by lipoyl synthase: lipA.

## Serine biosynthesis, glycerate-3P => serine (module M00020, complete in this genome)
(1) 3-Phospho-D-glycerate <=> 3-Phosphonooxypyruvate. 3-Phospho-D-glycerate + NAD+ <=> 3-Phosphonooxypyruvate + NADH + H+ (R01513, EC 1.1.1.95). Catalysed by D-3-phosphoglycerate dehydrogenase / 2-oxoglutarate reductase: serA (CDC7B_1024).
(2) 3-Phosphonooxypyruvate <=> O-Phospho-L-serine. O-Phospho-L-serine + 2-Oxoglutarate <=> 3-Phosphonooxypyruvate + L-Glutamate (R04173, EC 2.6.1.52). Catalysed by phosphoserine aminotransferase: serC (CDC7B_0727).
(3) O-Phospho-L-serine <=> L-Serine. O-Phospho-L-serine + H2O <=> L-Serine + Orthophosphate (R00582, EC 3.1.3.3). Catalysed by phosphoserine phosphatase: serB (CDC7B_1823).

## C10-C20 isoprenoid biosynthesis, bacteria (module M00364, complete in this genome)
(1) Dimethylallyl diphosphate + Isopentenyl diphosphate <=> Geranyl diphosphate. Dimethylallyl diphosphate + Isopentenyl diphosphate <=> Diphosphate + Geranyl diphosphate (R01658, EC 2.5.1.1). Catalysed by geranylgeranyl diphosphate synthase, type I: crtE (CDC7B_1610).
(2) Geranyl diphosphate + Isopentenyl diphosphate <=> trans,trans-Farnesyl diphosphate. Geranyl diphosphate + Isopentenyl diphosphate <=> Diphosphate + trans,trans-Farnesyl diphosphate (R02003, EC 2.5.1.10). Catalysed by geranylgeranyl diphosphate synthase, type I: crtE.
(3) trans,trans-Farnesyl diphosphate + Isopentenyl diphosphate <=> Geranylgeranyl diphosphate. trans,trans-Farnesyl diphosphate + Isopentenyl diphosphate <=> Diphosphate + Geranylgeranyl diphosphate (R02061, EC 2.5.1.29). Catalysed by geranylgeranyl diphosphate synthase, type I: crtE.

## Proline biosynthesis, glutamate => proline (module M00015, complete in this genome)
(1) L-Glutamate <=> L-Glutamyl 5-phosphate. ATP + L-Glutamate <=> ADP + L-Glutamyl 5-phosphate (R00239, EC 2.7.2.11). Catalysed by glutamate 5-kinase: proB (CDC7B_1759).
(2) L-Glutamyl 5-phosphate <=> L-Glutamate 5-semialdehyde. L-Glutamate 5-semialdehyde + Orthophosphate + NADP+ <=> L-Glutamyl 5-phosphate + NADPH + H+ (R03313, EC 1.2.1.41). Catalysed by glutamate-5-semialdehyde dehydrogenase: proA (CDC7B_1758).
(3) L-Glutamate 5-semialdehyde <=> (S)-1-Pyrroline-5-carboxylate. L-Glutamate 5-semialdehyde <=> (S)-1-Pyrroline-5-carboxylate + H2O (R03314). Non-enzymatic.
